SRR9220659.asm1 (Gibbons-Lab/2021_microbiome_course_data): Valine, leucine, and isoleucine metabolism
Organism: an organism or community that the file does not name
21 reactions and 29 genes.
The model file names no subsystems; reactions are grouped by the subsystem or pathway that their identifiers have in BiGG, VMH, KEGG or MetaCyc, so a group may be only a fragment of its pathway.

1. L 3 aminoisobutyrate transaminase
   L-Alanine + (S)-Methylmalonate semialdehyde <=> L-3-Amino-isobutanoate + Pyruvate  (cytosol)
   Genes: k141_30_32

2. 2-aceto-2-hydroxybutanoate synthase, EC 2.2.1.6
   2-Oxobutanoate + H+ + Pyruvate => (S)-2-Aceto-2-hydroxybutanoate + CO2  (cytosol)
   Genes: k141_155_24 or k141_50_243 or k141_50_244 or k141_63_76 or (k141_116_7 and k141_116_8) or (k141_155_24 and k141_50_244) or (k141_213_76 and k141_50_244) or (k141_50_243 and k141_50_244) or (k141_50_244 and k141_63_76) or (k141_63_75 and k141_63_76)

3. Ketol-acid reductoisomerase (2-Acetolactate), EC 1.1.1.86
   (S)-2-Aceto-2-hydroxybutanoate + H+ + Nicotinamide adenine dinucleotide phosphate - reduced <=> (R)-2,3-Dihydroxy-3-methylpentanoate + Nicotinamide adenine dinucleotide phosphate  (cytosol)
   Genes: k141_63_70

4. Dihydroxy-acid dehydratase (2,3-dihydroxy-3-methylpentanoate), EC 4.2.1.9
   (R)-2,3-Dihydroxy-3-methylpentanoate => (S)-3-Methyl-2-oxopentanoate + H2O  (cytosol)
   Genes: k141_193_242 or k141_63_73

5. Isoleucine transaminase, EC 2.6.1.42
   2-Oxoglutarate + L-Isoleucine <=> (S)-3-Methyl-2-oxopentanoate + L-Glutamate  (cytosol)
   Genes: k141_53_1 or k141_63_74

6. Leucine transaminase, EC 2.6.1.42, 2.6.1.6, 2.6.1.67
   2-Oxoglutarate + L-Leucine <=> 4-Methyl-2-oxopentanoate + L-Glutamate  (cytosol)
   Genes: k141_53_1 or k141_63_74

7. Leucine transaminase (irreversible), EC 2.6.1.42, 2.6.1.6, 2.6.1.67
   4-Methyl-2-oxopentanoate + L-Glutamate => 2-Oxoglutarate + L-Leucine  (cytosol)
   Genes: k141_133_48 or k141_63_74

8. Valine transaminase, EC 2.6.1.42, 2.6.1.6
   2-Oxoglutarate + L-Valine <=> 3-Methyl-2-oxobutanoate + L-Glutamate  (cytosol)
   Genes: k141_53_1 or k141_63_74

9. 2-isopropylmalate synthase, EC 2.3.3.13
   3-Methyl-2-oxobutanoate + Acetyl-CoA + H2O => 3-Carboxy-3-hydroxy-4-methylpentanoate + Coenzyme A + H+  (cytosol)
   Genes: k141_50_241

10. 2-isopropylmalate hydratase, EC 4.2.1.33
   2-Isopropylmaleate + H2O <=> 3-Carboxy-3-hydroxy-4-methylpentanoate  (cytosol)
   Genes: k141_50_238 or k141_50_239 or (k141_50_238 and k141_50_239)

11. Valine-pyruvate aminotransferase, EC 2.6.1.66
   3-Methyl-2-oxobutanoate + L-Alanine <=> Pyruvate + L-Valine  (cytosol)
   Genes: k141_78_27

12. Acetolactate synthase, EC 2.2.1.6
   H+ + 2 Pyruvate => (S)-2-Acetolactate + CO2  (cytosol)
   Genes: k141_155_24 or k141_50_243 or k141_50_244 or k141_63_72 or k141_63_76 or (k141_116_7 and k141_116_8) or (k141_213_76 and k141_50_244) or (k141_50_243 and k141_50_244) or (k141_50_244 and k141_63_76) or (k141_63_75 and k141_63_76)

13. Ketol-acid reductoisomerase (2,3-dihydroxy-3-methylbutanoate), EC 1.1.1.383, 1.1.1.86
   (R)-2,3-Dihydroxy-3-methylbutanoate + Nicotinamide adenine dinucleotide phosphate <=> (S)-2-Acetolactate + H+ + Nicotinamide adenine dinucleotide phosphate - reduced  (cytosol)
   Genes: k141_63_70

14. Dihydroxy-acid dehydratase (2,3-dihydroxy-3-methylbutanoate), EC 4.2.1.9
   (R)-2,3-Dihydroxy-3-methylbutanoate => 3-Methyl-2-oxobutanoate + H2O  (cytosol)
   Genes: k141_193_242 or k141_63_73

15. IBHH
   2 methylbutyraldehyde + Nicotinamide adenine dinucleotide - reduced <=> H+ + Isobutanol + Nicotinamide adenine dinucleotide  (cytosol)
   Genes: k141_16_20 or k141_78_45

16. 3-isopropylmalate dehydrogenase, EC 1.1.1.85
   3-Carboxy-2-hydroxy-4-methylpentanoate + Nicotinamide adenine dinucleotide => 3-Carboxy-4-methyl-2-oxopentanoate + H+ + Nicotinamide adenine dinucleotide - reduced  (cytosol)
   Genes: k141_193_187 or k141_26_14 or k141_50_240

17. 2-Oxo-4-methyl-3-carboxypentanoate decarboxylation, EC 1.1.1.85
   3-Carboxy-4-methyl-2-oxopentanoate + H+ => 4-Methyl-2-oxopentanoate + CO2  (cytosol)
   Genes: k141_26_14 or k141_50_240 (can also be spontaneous)

18. 3-isopropylmalate dehydratase, EC 4.2.1.33
   3-Carboxy-2-hydroxy-4-methylpentanoate <=> 2-Isopropylmaleate + H2O  (cytosol)
   Genes: k141_50_238 or k141_50_239 or (k141_50_238 and k141_50_239)

19. Isovaleryl CoA synthetase
   3-Methylbutanoic acid + ATP + Coenzyme A => AMP + Isovaleryl-CoA + Diphosphate  (cytosol)
   Genes: k141_193_91

20. L-threonine deaminase, EC 4.3.1.19
   L-Threonine => 2-Oxobutanoate + Ammonium  (cytosol)
   Genes: k141_111_104 or k141_172_201 or k141_193_202 or k141_50_243 or k141_50_244 or k141_63_72

21. Isoleucine biosynthesi step i
   2-Oxobutanoate + Hydroxy ethyl Thiamin diphosphate => (S)-2-Aceto-2-hydroxybutanoate + Thiamine diphosphate  (cytosol)
   Genes: (k141_116_7 and k141_116_8) or (k141_50_243 and k141_50_244) or (k141_63_75 and k141_63_76)

Genes: k141_30_32, k141_155_24, k141_50_243, k141_50_244, k141_63_76, k141_116_7, k141_116_8, k141_213_76, k141_63_75, k141_63_72, k141_193_242, k141_63_73, k141_16_20, k141_78_45, k141_53_1, k141_63_74, k141_193_187, k141_26_14, k141_50_240, k141_50_238, k141_50_239, k141_50_241, k141_193_91, k141_63_70, k141_133_48, k141_111_104, k141_172_201, k141_193_202, k141_78_27